Organism: Mus musculus
Category: Metabolic
Propagated by homology from PW043045

## Summary
A triglyceride (TG, triacylglycerol, TAG, or triacylglyceride) is an ester derived from glycerol and three fatty acids. Triglycerides are the main constituents of body fat in humans and other animals, as well as vegetable fat. They are also present in the blood to enable the bidirectional transference of adipose fat and blood glucose from the liver, and are a major component of human skin oils. (Wikipedia) De novo biosynthesis of triglycerides is also known as the phosphatidic acid pathway, and it is mainly associated with the liver and adipose tissue. All membrane-localized enzymes are coloured dark green in the image. First, dihydroxyacetone phosphate (or glycerone phosphate) from glycolysis is used by the cytosolic enzyme glycerol-3-phosphate dehydrogenase [NAD(+)] to synthesize sn-glycerol 3-phosphate. Second, the mitochondrial outer membrane enzyme glycerol-3-phosphate acyltransferase esterifies an acyl-group to the sn-1 position of sn-glycerol 3-phosphate to form 1-acyl-sn-glycerol 3-phosphate (lysophosphatidic acid or LPA). The next three steps are localized to the endoplasmic reticulum membrane. The enzyme 1-acyl-sn-glycerol-3-phosphate acyltransferase converts LPA into phosphatidic acid (1,2-diacyl-sn-glycerol 3-phosphate) by esterifying an acyl-group to the sn-2 position of the glycerol backbone. Next, magnesium-dependent phosphatidate phosphatase catalyzes the conversion of phosphatidic acid into diacylglycerol. Last, the enzyme diacylglycerol O-acyltransferase synthesizes triacylglycerol from diacylglycerol and a fatty acyl-CoA.

## Reactions among these elements
1. Dihydroxyacetone phosphate + NADH => Glycerol 3-phosphate + NAD; catalyst: Glycerol-3-phosphate dehydrogenase [NAD(+)], cytoplasmic (Gpd1)
2. Isodocosanoyl-CoA + Glycerol 3-phosphate => Coenzyme A + LysoPA(i-22:0/0:0); catalyst: Glycerol-3-phosphate acyltransferase (Gpam)
3. LysoPA(i-22:0/0:0) + Isotridecanoyl-CoA => Coenzyme A + PA(i-22:0/i-13:0); catalyst: 1-Acyl-sn-glycerol-3-phosphate acyltransferase (Agpat2)
4. PA(i-22:0/i-13:0) + Water => DG(i-22:0/i-13:0/0:0) + Phosphate; catalyst: Phosphatidate phosphatase (Lpin1)
5. DG(i-22:0/i-13:0/0:0) + Docosanoyl-CoA => TG(i-22:0/i-13:0/22:0) + Coenzyme A; catalyst: Diacylglycerol O-acyltransferase

## Proteins
Glycerol-3-phosphate dehydrogenase [NAD(+)], cytoplasmic (Gpd1, P13707)

## Metabolites
Coenzyme A; DG(i-22:0/i-13:0/0:0); Dihydroxyacetone phosphate; Docosanoyl-CoA; Glycerol 3-phosphate; Hydrogen Ion; Isodocosanoyl-CoA; Isotridecanoyl-CoA; LysoPA(i-22:0/0:0); NAD; NADH; PA(i-22:0/i-13:0); Phosphate; TG(i-22:0/i-13:0/22:0); Water

Pathway: De Novo Triacylglycerol Biosynthesis TG(i-22:0/i-13:0/22:0) (PW150835)